filtered-Reactions.tbl (DriesClose/Validation-PaRMMoSaHN): PWY-8440
Organism: an organism or community that the file does not name
16 reactions and 7 genes.

- Phosphate + Adenosine <-> Adenine + Ribose 1-phosphate in the cytosol. Adenosine:phosphate alpha-D-ribosyltransferase (EC 2.4.2.1), encoded by OCPOBL_14015 or OCPOBL_15865.
- Phosphate + Deoxyadenosine <-> Adenine + deoxyribose-1-phosphate in the cytosol. Deoxyadenosine:orthophosphate ribosyltransferase (EC 2.4.2.1), encoded by OCPOBL_14015 or OCPOBL_15865.
- Phosphate + Deoxyguanosine <-> Guanine + deoxyribose-1-phosphate in the cytosol. Deoxyguanosine:orthophosphate ribosyltransferase (EC 2.4.2.1), encoded by OCPOBL_14015 or OCPOBL_15865.
- Phosphate + Guanosine <-> Ribose 1-phosphate + Guanine in the cytosol. guanosine:phosphate alpha-D-ribosyltransferase (EC 2.4.2.1), encoded by OCPOBL_14015 or OCPOBL_15865.
- Phosphate + Inosine <-> Ribose 1-phosphate + HYXN in the cytosol. inosine:phosphate alpha-D-ribosyltransferase (EC 2.4.2.1), encoded by OCPOBL_14015 or OCPOBL_15865.
- Phosphate + Deoxyinosine <-> HYXN + deoxyribose-1-phosphate in the cytosol. Deoxyinosine:orthophosphate ribosyltransferase (EC 2.4.2.1), encoded by OCPOBL_14015 or OCPOBL_15865.
- Phosphate + Deoxyuridine <-> Uracil + deoxyribose-1-phosphate in the cytosol. deoxyuridine:orthophosphate 2-deoxy-D-ribosyltransferase (EC 2.4.2.1), encoded by OCPOBL_14015 or OCPOBL_15865.
- Phosphate + Nebularine <-> Ribose 1-phosphate + Purine in the cytosol. purine-nucleoside:phosphate ribosyltransferase (EC 2.4.2.1), encoded by OCPOBL_14015 or OCPOBL_15865.
- NAD + 1,2-Ethanediol <-> H+ + NADH + Glycolaldehyde in the cytosol. 1,2-Ethanediol:NAD+ oxidoreductase (EC 1.1.1.77), encoded by OCPOBL_06535 or OCPOBL_14770 or OCPOBL_15640 or OCPOBL_18875.
- NAD + 1,2-Propanediol <-> H+ + NADH + L-Lactaldehyde in the cytosol. Propane-1,2-diol:NAD+ oxidoreductase (EC 1.1.1.77), encoded by OCPOBL_06535 or OCPOBL_14770 or OCPOBL_15640 or OCPOBL_18875.
- L-Fuculose1-phosphate <-> Glycerone-phosphate + L-Lactaldehyde in the cytosol. L-Fuculose-1-phosphate lactaldehyde-lyase (EC 4.1.2.17), encoded by OCPOBL_27085.
- NAD + (2S)-propane-1,2-diol <-> H+ + NADH + L-Lactaldehyde in the cytosol. (S)-Propane-1,2-diol:NAD+ oxidoreductase (EC 1.1.1.77), encoded by OCPOBL_06535 or OCPOBL_14770 or OCPOBL_15640 or OCPOBL_18875.
- Phosphate + N-Ribosylnicotinamide -> H+ + Ribose 1-phosphate + Nicotinamide in the cytosol. N-Ribosylnicotinamide:orthophosphate ribosyltransferase (EC 2.4.2.1), encoded by OCPOBL_14015 or OCPOBL_15865.
- Phosphate + Nicotinate D-ribonucleoside -> H+ + Ribose 1-phosphate + Niacin in the cytosol. Nicotinate D-ribonucleoside:orthophosphate ribosyltransferase (EC 2.4.2.1), encoded by OCPOBL_14015 or OCPOBL_15865.
- Phosphate + Xanthosine -> Ribose 1-phosphate + XAN in the cytosol. Xanthosine:orthophosphate ribosyltransferase (EC 2.4.2.1), encoded by OCPOBL_14015 or OCPOBL_15865.
- NAD + (R)-1,2-Propanediol <-> H+ + NADH + D-Lactaldehyde in the cytosol. (R)-Propane-1,2-diol:NAD+ oxidoreductase (EC 1.1.1.77), encoded by OCPOBL_06535 or OCPOBL_14770 or OCPOBL_15640 or OCPOBL_18875.

Genes: OCPOBL_14015, OCPOBL_15865, OCPOBL_06535, OCPOBL_14770, OCPOBL_15640, OCPOBL_18875, OCPOBL_27085